One subsystem of 568814.3 (emmamglass/PATHGENN), a genome-scale metabolic model of Streptococcus suis BM407: 12 reactions and 10 genes.
The model file names no subsystems; reactions are grouped by the subsystem or pathway that their identifiers have in BiGG, VMH, KEGG or MetaCyc, so a group may be only a fragment of its pathway.
Gene identifiers with a prefix, such as ssf:SSUA7_0761, appear to be sequence matches in KEGG and can belong to other species.

reaction | equation | compartment | EC | gene rule | PMID
Tyrosine Transaminase | 2-Oxoglutarate + L-Tyrosine <=> L-Glutamate + p-hydroxyphenylpyruvate | cytosol | 2.6.1.1, 2.6.1.5, 2.6.1.57 | ssf:SSUA7_0761 or cku:UL82_00420 or taa:NMY3_02534 or mdv:C5Q96_00430 | -
R05614 | 2-Octaprenyl-3-methyl-5-hydroxy-6-methoxy-1,4-benzoquinone + S-Adenosyl-L-methionine <=> Ubiquinone-8 + S-Adenosyl-homocysteine + 3 H+ | cytosol | 2.1.1.64 | azo:azo2673 | -
S-Adenosyl-L-Methionine:3-(All-Trans-Octaprenyl)Benzene-1,2-Diol 2-O-Methyltransferase | 2-Octaprenyl-6-hydroxyphenol + S-Adenosyl-L-methionine <=> 2-Octaprenyl-6-methoxyphenol + S-Adenosyl-homocysteine + H+ | cytosol | 2.1.1.222 | azo:azo2673 | -
S-Adenosyl-L-Methionine:3-Polyprenylcatechol 1-O-Methyltransferase; | 3-Polyprenylcatechol + S-Adenosyl-L-methionine <=> 2-Polyprenyl-6-methoxyphenol + S-Adenosyl-homocysteine + H+ | cytosol | 2.1.1.-, 2.1.1.222 | azo:azo2673 | -
R08781 | 2-Polyprenyl-3-methyl-5-hydroxy-6-methoxy-1,4-benzoquinone + S-Adenosyl-L-methionine <=> Q + S-Adenosyl-homocysteine | cytosol | 2.1.1.114, 2.1.1.64 | azo:azo2673 | -
R08774 | 2-Polyprenyl-6-methoxy-1,4-benzoquinone + S-Adenosyl-L-methionine <=> 2-Polyprenyl-3-methyl-6-methoxy-1,4-benzoquinone + S-Adenosyl-homocysteine + H+ | cytosol | 2.1.1.201 | psub:Pelsub_P1928 or scw:TU94_03795 | -
S-Adenosyl-L-Methione:Demethylmenaquinone Methyltransferase | S-Adenosyl-L-methionine + 2dmmq7 <=> S-Adenosyl-homocysteine + H+ + mql7 | cytosol | 2.1.1.163 | psub:Pelsub_P1928 or scw:TU94_03795 | -
S-adenosyl-L-methione:demethylmenaquinol methyltransferase | Demethylmenaquinol + S-Adenosyl-L-methionine <=> S-Adenosyl-homocysteine + H+ + Menaquinol | cytosol | 2.1.1.163 | psub:Pelsub_P1928 or scw:TU94_03795 | -
Nadh:Menaquinone Oxidoreductase | mql7 + NADH + H+ <=> Menaquinol + NAD | cytosol | 1.6.5.2 | ssb:SSUBM407_1510 or pbv:AR543_02045 | -
rxn04673 | 1-4-Dihydroxy-2-naphthoate + Phytyl diphosphate => Demethylphylloquinone + CO2 + PPi + 2 H+ | cytosol | 2.5.1.- | ssf:SSUA7_1579 | -
rxn04674 | S-Adenosyl-L-methionine + Demethylphylloquinone => Vitamin K1 + S-Adenosyl-homocysteine + H+ | cytosol | 2.1.1.163 | psub:Pelsub_P1928 or scw:TU94_03795 | -
rxn03397_c | 2-Octaprenyl-6-methoxy-1,4-benzoquinone + S-Adenosyl-L-methionine => 2-Octaprenyl-3-methyl-6-methoxy-1,4-benzoquinone + S-Adenosyl-homocysteine + H+ | cytosol | 2.1.1.201 | psub:Pelsub_P1928 or scw:TU94_03795 | -

Genes: ssf:SSUA7_0761, cku:UL82_00420, taa:NMY3_02534, mdv:C5Q96_00430, ssb:SSUBM407_1510, pbv:AR543_02045, azo:azo2673, ssf:SSUA7_1579, psub:Pelsub_P1928, scw:TU94_03795

Subsystem: Ubiquinone and other terpenoid-quinone biosynthesis